# Other types of O-glycan biosynthesis - Pseudonocardia sp. DSM 110487
KEGG pathway psds00514
Organism: Pseudonocardia sp. DSM 110487 (Prokaryotes > Bacteria > Actinomycetota > Pseudonocardia)
Derived from the reference map by orthology, which does not show that the pathway is active here.
Only part of this genome's gene assignments is listed here.
Class: Metabolism > Glycan biosynthesis and metabolism

[Reactions]
* Dolichyl phosphate D-mannose + [Protein]-L-serine <=> Dolichyl phosphate + G13027 (R07620, EC 2.4.1.109). Catalysed by dolichyl-phosphate-mannose-protein mannosyltransferase: K1T35_04385.
